A KEGG organism pathway
Organism: Actinomyces sp. HMT 175 (Prokaryotes > Bacteria > Actinomycetota > Actinomyces)
Genes are placed on KEGG's reference pathway by orthology. The organism may not use every step.
Only part of this genome's gene assignments is listed here.

Reactions:
L-Alanine => L-Alanyl-tRNA. ATP + L-Alanine + tRNA(Ala) <=> AMP + Diphosphate + L-Alanyl-tRNA (R03038, EC 6.1.1.7). Catalysed by alanyl-tRNA synthetase: alaS (JJJ14_06685).
L-Asparaginyl-tRNA(Asn) => L-Aspartyl-tRNA(Asn). L-Asparaginyl-tRNA(Asn) + L-Glutamate + Orthophosphate + ADP <=> L-Aspartyl-tRNA(Asn) + L-Glutamine + ATP + H2O (R04212, EC 6.3.5.6). Catalysed by aspartyl-tRNA(Asn)/glutamyl-tRNA(Gln) amidotransferase subunit A: gatA (JJJ14_04030); aspartyl-tRNA(Asn)/glutamyl-tRNA(Gln) amidotransferase subunit B: gatB (JJJ14_04035); aspartyl-tRNA(Asn)/glutamyl-tRNA(Gln) amidotransferase subunit C: gatC (JJJ14_04025).
L-Cysteine => L-Cysteinyl-tRNA(Cys). ATP + L-Cysteine + tRNA(Cys) <=> AMP + Diphosphate + L-Cysteinyl-tRNA(Cys) (R03650, EC 6.1.1.16). Catalysed by cysteinyl-tRNA synthetase: JJJ14_11435.
Glutaminyl-tRNA => L-Glutamyl-tRNA(Gln). Glutaminyl-tRNA + L-Glutamate + Orthophosphate + ADP <=> L-Glutamyl-tRNA(Gln) + L-Glutamine + ATP + H2O (R03905, EC 6.3.5.7). Catalysed by aspartyl-tRNA(Asn)/glutamyl-tRNA(Gln) amidotransferase subunit A: gatA; aspartyl-tRNA(Asn)/glutamyl-tRNA(Gln) amidotransferase subunit B: gatB; aspartyl-tRNA(Asn)/glutamyl-tRNA(Gln) amidotransferase subunit C: gatC.
Glycine => Glycyl-tRNA(Gly). ATP + Glycine + tRNA(Gly) <=> AMP + Diphosphate + Glycyl-tRNA(Gly) (R03654, EC 6.1.1.14). Catalysed by glycyl-tRNA synthetase: JJJ14_05490.
L-Lysine => L-Lysyl-tRNA. ATP + L-Lysine + tRNA(Lys) <=> AMP + Diphosphate + L-Lysyl-tRNA (R03658, EC 6.1.1.6). Catalysed by lysyl-tRNA synthetase, class II: lysS (JJJ14_02345).
L-Phenylalanine => L-Phenylalanyl-tRNA(Phe). ATP + L-Phenylalanine + tRNA(Phe) <=> AMP + Diphosphate + L-Phenylalanyl-tRNA(Phe) (R03660, EC 6.1.1.20). Catalysed by phenylalanyl-tRNA synthetase alpha chain: pheS (JJJ14_07540).
L-Serine => L-Seryl-tRNA(Ser). ATP + L-Serine + tRNA(Ser) <=> AMP + Diphosphate + L-Seryl-tRNA(Ser) (R03662, EC 6.1.1.11). Catalysed by seryl-tRNA synthetase: serS (JJJ14_00390).
L-Tryptophan => L-Tryptophanyl-tRNA(Trp). ATP + L-Tryptophan + tRNA(Trp) <=> AMP + Diphosphate + L-Tryptophanyl-tRNA(Trp) (R03664, EC 6.1.1.2). Catalysed by tryptophanyl-tRNA synthetase: trpS (JJJ14_08890).
L-Valine => L-Valyl-tRNA(Val). ATP + L-Valine + tRNA(Val) <=> AMP + Diphosphate + L-Valyl-tRNA(Val) (R03665, EC 6.1.1.9). Catalysed by valyl-tRNA synthetase: valS (JJJ14_08480).
L-Aspartate => L-Aspartyl-tRNA(Asp). tRNA(Asp) + L-Aspartate + ATP <=> L-Aspartyl-tRNA(Asp) + Diphosphate + AMP (R05577, EC 6.1.1.12). Catalysed by aspartyl-tRNA synthetase: aspS (JJJ14_06730).
L-Serine => L-Seryl-tRNA(Sec). ATP + L-Serine + tRNA(Sec) <=> AMP + Diphosphate + L-Seryl-tRNA(Sec) (R08218, EC 6.1.1.11). Catalysed by seryl-tRNA synthetase: serS.

Other genes on the map:
JJJ14_06115: tRNA-Cys [K14222]
JJJ14_04570: tRNA-Glu [K14224]
JJJ14_07120: tRNA-Ile [K14227]
JJJ14_09910: tRNA-Tyr [K14236]

This pathway is Aminoacyl-tRNA biosynthesis - Actinomyces sp. HMT 175.
KEGG pathway achn00970
Class: Genetic Information Processing > Translation
